39778.0 (lanl/friendlyNets): Histidine metabolism
Organism: Veillonella dispar
10 reactions and 11 genes.
The model file names no subsystems; reactions are grouped by the subsystem or pathway that their identifiers have in BiGG, VMH, KEGG or MetaCyc, so a group may be only a fragment of its pathway.

reaction | equation | compartment | EC | gene rule | PMID
rxn02320_c0: 5-Amino-2-oxopentanoate:2-oxoglutarate aminotransferase | 2-Oxoglutarate + L-histidinol-phosphate <=> imidazole acetol-phosphate + L-Glutamate | cytosol | 2.6.1.9 | VEG92729.1 | -
rxn00789_c0: 1-(5-phospho-D-ribosyl)-ATP:diphosphate phospho-alpha-D-ribosyl-transferase | ATP + PRPP => Phosphoribosyl-ATP + PPi + H+ | cytosol | 2.4.2.17 | VEG92722.1 or VEG92722.1 | -
rxn02834_c0: Phosphoribosyl-ATP pyrophosphohydrolase | H2O + Phosphoribosyl-ATP => PPi + 2 H+ + Phosphoribosyl-AMP | cytosol | 3.6.1.31 | VEG92728.1 | -
rxn02835_c0: 1-(5-phospho-D-ribosyl)-AMP 1,6-hydrolase | Phosphoribosyl-AMP + H2O <=> phosphoribosylformiminoaicar-phosphate | cytosol | 3.5.4.19 | VEG92727.1 | -
rxn03175_c0: N-(5'-Phospho-D-ribosylformimino)-5-amino-1- (5''-phospho-D-ribosyl)-4-imidazolecarboxamide ketol-isomerase | H+ + phosphoribosylformiminoaicar-phosphate <=> phosphoribulosylformimino-AICAR-phosphate | cytosol | 5.3.1.16 | VEG92725.1 | -
rxn03135_c0: Imidazole-glycerol-3-phosphate synthase | L-Glutamine + phosphoribulosylformimino-AICAR-phosphate => D-erythro-imidazol-glycerol-phosphate + AICAR + L-Glutamate + 2 H+ | cytosol | 2.4.2.-, 4.1.3.-, 4.3.2.10 | VEG92731.1 or VEG92726.1 or VEG92730.1 | -
rxn02473_c0: D-erythro-1-(Imidazol-4-yl)glycerol 3-phosphate hydro-lyase | D-erythro-imidazol-glycerol-phosphate => H2O + imidazole acetol-phosphate | cytosol | 4.2.1.19 | VEG92724.1 | -
rxn02160_c0: L-Histidinol-phosphate phosphohydrolase | H2O + L-histidinol-phosphate => L-Histidinol + Phosphate | cytosol | 3.1.3.15 | VEG92720.1 | -
rxn02159_c0: L-Histidinol:NAD+ oxidoreductase | NAD + L-Histidinol <=> L-Histidinal + NADH + H+ | cytosol | 1.1.1.23 | VEG92723.1 | -
rxn00863_c0: L-Histidinal:NAD+ oxidoreductase | H2O + NAD + L-Histidinal => L-Histidine + NADH + 2 H+ | cytosol | 1.1.1.23 | VEG92723.1 | -

Genes: VEG92729.1, VEG92722.1, VEG92720.1, VEG92723.1, VEG92727.1, VEG92725.1, VEG92731.1, VEG92726.1, VEG92730.1, VEG92728.1, VEG92724.1